Naphthalene degradation - Xanthomonas citri pv. citri MN12
KEGG pathway xcm00626
Organism: Xanthomonas citri pv. citri MN12 (Prokaryotes > Bacteria > other Gammaproteobacteria > Xanthomonas)
Derived from the reference map by orthology, which does not show that the pathway is active here.
Class: Metabolism > Xenobiotics biodegradation and metabolism

Reactions:
- 1-Hydroxymethylnaphthalene => 1-Naphthaldehyde. 1-Hydroxymethylnaphthalene + NAD+ <=> 1-Naphthaldehyde + NADH + H+ (R06917, EC 1.1.1.1). Catalysed by S-(hydroxymethyl)glutathione dehydrogenase / alcohol dehydrogenase: J164_00769, J164_00853; alcohol dehydrogenase, propanol-preferring: J164_02991.
- (2-Naphthyl)methanol => 2-Naphthaldehyde. (2-Naphthyl)methanol + NAD+ <=> 2-Naphthaldehyde + NADH + H+ (R06927, EC 1.1.1.1). Catalysed by S-(hydroxymethyl)glutathione dehydrogenase / alcohol dehydrogenase: J164_00769, J164_00853; alcohol dehydrogenase, propanol-preferring: J164_02991.
